A KEGG organism pathway
Organism: Cutibacterium acnes KCOM 1861 (= ChDC B594) (Prokaryotes > Bacteria > Actinomycetota > Cutibacterium)
The steps and any description are KEGG's general ones. This genome's genes are matched to them by orthology.

[Genes]
* RN83_01600: endonuclease III [K10773; EC 3.2.2.-, 4.2.99.18]
* RN83_03340: uracil-DNA glycosylase [K03648; EC 3.2.2.27]
* RN83_01975: adenine glycosylase [K03575; EC 3.2.2.31]
* RN83_11540: 3-methyladenine DNA glycosylase [K03652; EC 3.2.2.21]
* RN83_07720: formamidopyrimidine-DNA glycosylase [K10563; EC 3.2.2.23, 4.2.99.18]
* RN83_08380: DNA glycosylase [K10563; EC 3.2.2.23, 4.2.99.18]
* RN83_06560: uracil-DNA glycosylase [K21929; EC 3.2.2.27]
* RN83_09785: exodeoxyribonuclease III [K01142; EC 3.1.11.2]
* RN83_11485: endonuclease IV [K01151; EC 3.1.21.2]
* RN83_04445: DNA polymerase I [K02335; EC 2.7.7.7]
* RN83_08400: aromatic ring-opening dioxygenase LigA [K01972; EC 6.5.1.2]

The pathway described above: Base excision repair - Cutibacterium acnes KCOM 1861 (= ChDC B594)
KEGG pathway cacn03410
Class: Genetic Information Processing > Replication and repair
